One subsystem of B_wexlerae (DriesClose/Validation-PaRMMoSaHN), a genome-scale metabolic model of an organism or community that the file does not name: 18 reactions and 9 genes.

1. 2-phospho-D-glycerate hydro-lyase (phosphoenolpyruvate-forming), EC 4.2.1.11
   2-Phospho-D-glycerate <=> H2O + Phosphoenolpyruvate  (cytosol)
   Genes: KMAKEL_01770 or KMAKEL_20325

2. D-Fructose-1,6-bisphosphate 1-phosphohydrolase, EC 3.1.3.11
   H2O + D-fructose-1,6-bisphosphate => Phosphate + D-fructose-6-phosphate  (cytosol)
   Genes: KMAKEL_03050

3. D-glucose-6-phosphate aldose-ketose-isomerase, EC 5.3.1.9
   D-glucose-6-phosphate <=> D-fructose-6-phosphate  (cytosol)
   Genes: KMAKEL_10555

4. beta-D-Glucose 6-phosphate ketol-isomerase, EC 5.3.1.9
   beta-D-Glucose 6-phosphate <=> D-fructose-6-phosphate  (cytosol)
   Genes: KMAKEL_10555

5. D-fructose-1,6-bisphosphate D-glyceraldehyde-3-phosphate-lyase (glycerone-phosphate-forming), EC 4.1.2.13, 4.1.2.7
   D-fructose-1,6-bisphosphate <=> Glycerone-phosphate + Glyceraldehyde3-phosphate  (cytosol)
   Genes: KMAKEL_03410

6. D-glyceraldehyde-3-phosphate aldose-ketose-isomerase, EC 5.3.1.1
   Glyceraldehyde3-phosphate <=> Glycerone-phosphate  (cytosol)
   Genes: KMAKEL_15715

7. Sedoheptulose 1,7-bisphosphate D-glyceraldehyde-3-phosphate-lyase, EC 4.1.2.13, 4.1.2.7
   Sedoheptulose 1,7-bisphosphate <=> Glycerone-phosphate + D-Erythrose4-phosphate  (cytosol)
   Genes: KMAKEL_03410

8. D-Fructose 1-phosphate D-glyceraldehyde-3-phosphate-lyase, EC 4.1.2.13, 4.1.2.7
   D-fructose-1-phosphate <=> Glycerone-phosphate + D-Glyceraldehyde  (cytosol)
   Genes: KMAKEL_03410

9. beta-D-fructose-1,6-bisphosphate D-glyceraldehyde-3-phosphate-lyase (glycerone-phosphate-forming), EC 4.1.2.13, 4.1.2.7
   1,6-di-O-phosphonato-beta-D-fructofuranose <=> Glycerone-phosphate + Glyceraldehyde3-phosphate  (cytosol)
   Genes: KMAKEL_03410

10. D-Glyceraldehyde-3-phosphate:NAD+ oxidoreductase(phosphorylating), EC 1.2.1.12
   Phosphate + NAD + Glyceraldehyde3-phosphate <=> H+ + NADH + 1,3-Bisphospho-D-glycerate  (cytosol)
   Genes: KMAKEL_15705

11. ATP:3-phospho-D-glycerate 1-phosphotransferase, EC 2.7.2.3
   ATP + 3-Phosphoglycerate <=> ADP + 1,3-Bisphospho-D-glycerate  (cytosol)
   Genes: KMAKEL_15710

12. 2,3-bisphospho-D-glycerate 2-phosphohydrolase, EC 5.4.2.11, 3.1.3.13
   H2O + DPG => Phosphate + 2 H+ + 3-Phosphoglycerate  (cytosol)

13. 2-Phospho-D-glycerate 2,3-phosphomutase, EC 5.4.2.12
   2-Phospho-D-glycerate <=> 3-Phosphoglycerate  (cytosol)
   Genes: KMAKEL_15750

14. alpha-D-Glucose 6-phosphate ketol-isomerase, EC 5.3.1.9
   D-glucose-6-phosphate <=> beta-D-Glucose 6-phosphate  (cytosol)
   Genes: KMAKEL_10555

15. 3-Phospho-D-erythronate hydro-lyase, EC 4.2.1.11
   3-Phospho-D-erythronate <=> H2O + Phosphoenol-4-deoxy-3-tetrulosonate  (cytosol)
   Genes: KMAKEL_01770 or KMAKEL_20325

16. alpha-D-Glucose 6-phosphate ketol-isomerase, EC 5.3.1.9
   6-O-phosphonato-alpha-D-glucopyranose <=> 6-O-phosphonato-beta-D-fructofuranose  (cytosol)
   Genes: KMAKEL_10555

17. beta-D-Fructose 1,6-bisphosphate 1-phosphohydrolase, EC 3.1.3.11
   H2O + 1,6-di-O-phosphonato-beta-D-fructofuranose => Phosphate + 6-O-phosphonato-beta-D-fructofuranose  (cytosol)
   Genes: KMAKEL_03050

18. Fructose-bisphosphatase, EC 3.1.3.11
   H2O + 1,6-di-O-phosphonato-beta-D-fructofuranose => Phosphate + D-fructose-6-phosphate  (cytosol)
   Genes: KMAKEL_03050

Subsystem: gluconeogenesis III